SRR9220193.asm1 (Gibbons-Lab/2021_microbiome_course_data): Starch and sucrose metabolism
Organism: an organism or community that the file does not name
7 reactions and 9 genes.
The model file names no subsystems; reactions are grouped by the subsystem or pathway that their identifiers have in BiGG, VMH, KEGG or MetaCyc, so a group may be only a fragment of its pathway.

reaction | equation | compartment | EC | gene rule | PMID
6PHBG_2 | Cellobiose 6 phosphate C12H21O14P + H2O -> D-Glucose 6-phosphate + D-Glucose + 2 H+ | cytosol | - | k141_34_56 or k141_34_57 | -
MAL6PG: Maltose 6  phosphate glucosidase | H2O + Maltose 6'-phosphate <-> D-Glucose 6-phosphate + D-Glucose | cytosol | 3.2.1.122 | k141_34_56 or k141_34_57 | -
BGLA: Beta-glucosidase | Cellobiose + H2O <-> 2 D-Glucose | cytosol | 3.2.1.21, 3.2.1.74 | k141_32_7 or k141_67_15 | -
MALT: Alpha glucosidase | H2O + Maltose -> 2 D-Glucose | cytosol | 3.2.1.20 | k141_114_11 or k141_162_10 | -
MPL: Maltose phosphorylase | Maltose + Phosphate -> Beta D Glucose 1 phosphate + D-Glucose | cytosol | 2.4.1.8 | k141_23_56 | -
PGMT_2 | Beta D Glucose 1 phosphate -> D-Glucose 6-phosphate | cytosol | - | k141_23_55 | -
PEPA: MNXR86162 | Maltose + Phosphate -> H2O + Maltose 6'-phosphate | cytosol | - | k141_166_13 | -

Genes: k141_34_56, k141_34_57, k141_32_7, k141_67_15, k141_114_11, k141_162_10, k141_23_56, k141_166_13, k141_23_55